Glyoxylate and dicarboxylate metabolism in Streptococcus intermedius
Subsystem of 1338.85 (emmamglass/Bacterial_Pathogens_GENRE_Database), a genome-scale metabolic model of Streptococcus intermedius. It holds 4 reactions and 7 genes.
The model file names no subsystems; reactions are grouped by the subsystem or pathway that their identifiers have in BiGG, VMH, KEGG or MetaCyc, so a group may be only a fragment of its pathway.
The model names genes by KEGG entries, such as hdl:HALDL1_14705. These are probably homologs, not this organism's own genes.

1. Formyltetrahydrofolate Hydrolase, EC 3.5.1.10
   10-Formyltetrahydrofolate + H2O <-> Formate + H+ + Tetrahydrofolate  (cytosol)
   Genes: hdl:HALDL1_14705

2. Phosphoglycolate Phosphatase, Glyoxysomal, EC 3.1.3.18
   2-Phosphoglycolate + H2O -> Glycolate + Phosphate  (cytosol)
   Genes: tdf:H9L22_16180 or stc:str0217 or sie:SCIM_1685 or seps:DP17_1310

3. CAT, EC 1.11.1.21, 1.11.1.6
   2 H2O2 -> 2 H2O + O2  (cytosol)
   Genes: rsa:RSal33209_0845

4. 2-Keto-4-Hydroxyglutaric Aldolase, EC 4.1.3.16, 4.1.3.42
   4-Hydroxy-2-oxoglutarate <-> Glyoxalate + Pyruvate  (cytosol)
   Genes: sie:SCIM_1360

Genes: hdl:HALDL1_14705, tdf:H9L22_16180, stc:str0217, sie:SCIM_1685, seps:DP17_1310, rsa:RSal33209_0845, sie:SCIM_1360